Cysteine and methionine metabolism in Bombilactobacillus mellifer
Subsystem of Lactobacillus mellifer strain Bin4 (Tjmoutinho/Lactobacillus), a genome-scale metabolic model of Bombilactobacillus mellifer. It holds 7 reactions and 9 genes.
The model file names no subsystems; reactions are grouped by the subsystem or pathway that their identifiers have in BiGG, VMH, KEGG or MetaCyc, so a group may be only a fragment of its pathway.

1. Methylthioadenosine methylthioribohydrolase (rxn01021_c), EC 3.2.2.16, 3.2.2.9
   H2O + 5-Methylthioadenosine ⇌ Adenine + 5-Methylthio-D-ribose  (cytosol)
   Genes: 1218492_._5_._peg_._1087 and 1218492_._5_._peg_._1087

2. S-Adenosyl-L-homocysteine homocysteinylribohydrolase (rxn00143_c), EC 3.2.2.9
   H2O + S-Adenosyl-homocysteine ⇌ Adenine + S-Ribosylhomocysteine  (cytosol)
   Genes: 1218492_._5_._peg_._1087 and 1218492_._5_._peg_._1087

3. 3-Mercaptolactate:NAD+ oxidoreductase (rxn02228_c), EC 1.1.1.27
   NAD + 3-Mercaptolactate ⇌ NADH + H+ + Mercaptopyruvate  (cytosol)
   Genes: 1218492_._5_._peg_._1055 or 1218492_._5_._peg_._1425 or 1218492_._5_._peg_._909

4. S-Adenosyl-L-methionine:L-homocysteine S-methyltransferase (rxn00452_c), EC 2.1.1.10
   S-Adenosyl-L-methionine + Homocysteine → S-Adenosyl-homocysteine + L-Methionine + H+  (cytosol)
   Genes: 1218492_._5_._peg_._631

5. S-Adenosyl-L-homocysteine hydrolase (rxn00141_c), EC 3.3.1.1
   H2O + S-Adenosyl-homocysteine ⇌ Homocysteine + Adenosine  (cytosol)
   Genes: 1218492_._5_._peg_._393

6. 5-Methyltetrahydropteroyltri-L-glutamate:L-homocysteine S-methyltransferase (rxn03052_c), EC 2.1.1.14
   Homocysteine + 5-Methyltetrahydropteroyltri-L-glutamate ⇌ L-Methionine + Tetrahydropteroyltri-L-glutamate  (cytosol)
   Genes: 1218492_._5_._peg_._247 or 1218492_._5_._peg_._248

7. ATP:L-methionine S-adenosyltransferase (rxn00126_c), EC 2.5.1.6
   H2O + ATP + L-Methionine → Phosphate + PPi + S-Adenosyl-L-methionine + H+  (cytosol)
   Genes: 1218492_._5_._peg_._644

Genes: 1218492_._5_._peg_._1087, 1218492_._5_._peg_._631, 1218492_._5_._peg_._247, 1218492_._5_._peg_._248, 1218492_._5_._peg_._644, 1218492_._5_._peg_._1055, 1218492_._5_._peg_._1425, 1218492_._5_._peg_._909, 1218492_._5_._peg_._393